One subsystem of AGORA2 Burkholderia cenocepacia H111, a genome-scale metabolic model of Burkholderia cenocepacia H111, version 2.01: 5 reactions and 13 genes.

- D-Glucose 1-phosphate + GTP + H+ → GDP-glucose + Diphosphate in the cytosol. GTP:alpha-D-glucose-1-phosphate guanylyltransferase, encoded by I35_RS13105 or kdsB.
- CDP-3,6-dideoxy-D-glucose ⇌ CDP-3,6-dideoxy-D-mannose in the cytosol. CDP-3,6-dideoxy-D-glucose 2-epimerase, encoded by I35_RS06085 or WP_006496659.1 or I35_RS17985 or WP_006495864.1 or WP_006497588.1 or I35_RS03710.
- ADP + D-Glucose 1-phosphate + H+ ⇌ ADP alpha-D-glucoside(2-) + phosphate in the cytosol. ADP:glucose-1-phosphate adenylyltransferase, encoded by WP_006496122.1.
- dTTP + D-Glucose 1-phosphate + H+ → dTDP-glucose(2-) + Diphosphate in the cytosol. Glucose-1-Phosphate Thymidylyltransferase (EC 2.7.7.24), encoded by I35_RS03670 or WP_006496667.1.
- dTDP-glucose(2-) → dTDP-4-dehydro-6-deoxy-alpha-D-glucose(2-) + H2O in the cytosol. DTDPglucose 4, 6-Dehydratase (EC 4.2.1.46), encoded by WP_006496668.1 or I35_RS03665.

Genes: I35_RS13105, kdsB, I35_RS06085, WP_006496659.1, I35_RS17985, WP_006495864.1, WP_006497588.1, I35_RS03710, WP_006496122.1, I35_RS03670, WP_006496667.1, WP_006496668.1, I35_RS03665

Subsystem: Nucleotide sugar metabolism